Arginine and proline metabolism in an organism or community that the file does not name
Subsystem of Lactobacillus_SEED_model (itsamit/BovineGut), a genome-scale metabolic model of an organism or community that the file does not name. It holds 21 reactions and 13 genes.
The model file names no subsystems; reactions are grouped by the subsystem or pathway that their identifiers have in BiGG, VMH, KEGG or MetaCyc, so a group may be only a fragment of its pathway.

1. gamma-glutamyl-gamma aminobutyric acid dehydrogenase (rxn05127_c0), EC 1.2.1.-
   H2O + NADP + gamma-glutamyl-gamma-butyraldehyde => NADPH + 2 H+ + gamma-Glutamyl-GABA  (cytosol_0)
   Genes: fig|6666666.1104740.peg.1033

2. L-Arginine iminohydrolase (rxn00395_c0), EC 3.5.3.6
   H2O + L-Arginine => NH3 + Citrulline  (cytosol_0)
   Genes: fig|6666666.1104740.peg.1792 or fig|6666666.1104740.peg.1792

3. 4-Guanidinobutanamide amidohydrolase (rxn02275_c0), EC 3.5.1.4
   H2O + 4-Guanidinobutanamide => NH3 + 4-Guanidinobutanoate  (cytosol_0)
   Genes: fig|6666666.1104740.peg.418

4. 4-Guanidinobutanoate amidinohydrolase (rxn01462_c0), EC 3.5.3.7
   H2O + 4-Guanidinobutanoate <=> Urea + GABA  (cytosol_0)
   Genes: fig|6666666.1104740.peg.567

5. L-Proline:NADP+ 5-oxidoreductase (rxn00931_c0), EC 1.5.1.2
   NADP + L-Proline <=> NADPH + 2 H+ + 1-Pyrroline-5-carboxylate  (cytosol_0)
   Genes: fig|6666666.1104740.peg.482

6. L-Proline:NAD+ 5-oxidoreductase (rxn00929_c0), EC 1.5.1.2
   NAD + L-Proline <=> NADH + 2 H+ + 1-Pyrroline-5-carboxylate  (cytosol_0)
   Genes: fig|6666666.1104740.peg.482

7. carbamoyl-phosphate:N2-acetyl-L-ornithine carbamoyltransferase (rxn05012_c0), EC 2.1.3.9
   Carbamoylphosphate + N-Acetylornithine => Phosphate + H+ + N-Acetyl-L-citrulline  (cytosol_0)
   Genes: fig|6666666.1104740.peg.1201

8. 4-aminobutanal:NAD+ 1-oxidoreductase (rxn01851_c0), EC 1.2.1.-, 1.2.1.19, 1.2.1.3
   H2O + NAD + 4-Aminobutanal => NADH + 2 H+ + GABA  (cytosol_0)
   Genes: fig|6666666.1104740.peg.1033

9. rxn05126 (rxn05126_c0), EC 1.2.1.-
   H2O + NAD + gamma-glutamyl-gamma-butyraldehyde => NADH + 2 H+ + gamma-Glutamyl-GABA  (cytosol_0)
   Genes: fig|6666666.1104740.peg.1033

10. N2-succinyl-L-arginine iminohydrolase (decarboxylating) (rxn02927_c0), EC 2.6.1.69, 3.5.3.23
   2 H2O + 2 H+ + N2-Succinyl-L-arginine => CO2 + 2 NH3 + N2-Succinyl-L-ornithine  (cytosol_0)
   Genes: fig|6666666.1104740.peg.1792

11. ATP:L-glutamate 5-phosphotransferase (rxn00179_c0), EC 2.7.2.11
   ATP + L-Glutamate <=> ADP + L-Glutamyl 5-phosphate  (cytosol_0)
   Genes: fig|6666666.1104740.peg.74

12. L glutamate 5 semialdehyde NADP plus 5 oxidoreductase phosphorylating (rxn02373_c0), EC 1.2.1.41
   NADPH + H+ + L-Glutamyl 5-phosphate => NADP + L-Glutamate5-semialdehyde + Phosphate  (cytosol_0)
   Genes: fig|6666666.1104740.peg.73

13. L-glutamate 5-semialdehyde dehydratase (spontaneous) (rxn02374_c0)
   L-Glutamate5-semialdehyde => H2O + H+ + 1-Pyrroline-5-carboxylate  (cytosol_0)
   Genes: unknown gene

14. L-Ornithine:2-oxo-acid aminotransferase (rxn00467_c0), EC 2.6.1.13
   L-Glutamate + L-Glutamate5-semialdehyde => 2-Oxoglutarate + Ornithine  (cytosol_0)
   Genes: unknown gene

15. N2-Acetyl-L-ornithine:2-oxoglutarate aminotransferase (rxn01637_c0), EC 2.6.1.11
   2-Oxoglutarate + N-Acetylornithine <=> L-Glutamate + 2-Acetamido-5-oxopentanoate  (cytosol_0)

16. Acetyl-CoA:L-glutamate N-acetyltransferase (rxn00192_c0), EC 2.3.1.1
   Acetyl-CoA + L-Glutamate => CoA + H+ + N-Acetyl-L-glutamate  (cytosol_0)
   Genes: fig|6666666.1104740.peg.1513

17. N2-Acetyl-L-ornithine:L-glutamate N-acetyltransferase (rxn01636_c0), EC 2.3.1.35
   L-Glutamate + N-Acetylornithine <=> Ornithine + N-Acetyl-L-glutamate  (cytosol_0)
   Genes: fig|6666666.1104740.peg.1513

18. L ornithine carboxy lyase putrescine forming (rxn00470_c0), EC 4.1.1.17
   Ornithine + H+ => CO2 + Putrescine  (cytosol_0)
   Genes: fig|6666666.1104740.peg.135 or fig|6666666.1104740.peg.1258

19. Carbamoyl-phosphate:L-ornithine carbamoyltransferase (rxn01019_c0), EC 2.1.3.3
   Ornithine + Carbamoylphosphate => Phosphate + H+ + Citrulline  (cytosol_0)
   Genes: fig|6666666.1104740.peg.1516

20. ATP:N-acetyl-L-glutamate 5-phosphotransferase (rxn01917_c0), EC 2.7.2.8
   ATP + N-Acetyl-L-glutamate <=> ADP + n-acetylglutamyl-phosphate  (cytosol_0)

21. N acetyl L glutamate 5 semialdehyde NADP plus 5 oxidoreductase phosphrylating (rxn02465_c0), EC 1.2.1.38
   NADPH + H+ + n-acetylglutamyl-phosphate => NADP + Phosphate + 2-Acetamido-5-oxopentanoate  (cytosol_0)
   Genes: fig|6666666.1104740.peg.1512